Base excision repair - Escherichia coli JJ1886
KEGG pathway ecoj03410
Organism: Escherichia coli JJ1886 (Prokaryotes > Bacteria > Enterobacteria > Escherichia)
Derived from the reference map by orthology, which does not show that the pathway is active here.
Class: Genetic Information Processing > Replication and repair

Base excision repair (BER) is the predominant DNA damage repair pathway for the processing of small base lesions, derived from oxidation and alkylation damages. BER is normally defined as DNA repair initiated by lesion-specific DNA glycosylases and completed by either of the two sub-pathways: short-patch BER where only one nucleotide is replaced and long-patch BER where 2-13 nucleotides are replaced. Each sub-pathway of BER relies on the formation of protein complexes that assemble at the site of the DNA lesion and facilitate repair in a coordinated fashion. This process of complex formation appears to provide an increase in specificity and efficiency to the BER pathway, thereby facilitating the maintenance of genome integrity by preventing the accumulation of highly toxic repair intermediates.

Genes
- P423_08735: endonuclease IV [K10773; EC 3.2.2.-, 4.2.99.18]
- P423_14105: uracil-DNA glycosylase [K03648; EC 3.2.2.27]
- P423_16250: adenine DNA glycosylase [K03575; EC 3.2.2.31]
- P423_20185: 5-hydroxymethyluracil DNA glycosylase [K10563; EC 3.2.2.23, 4.2.99.18]
- P423_03490: endoribonuclease SymE [K05522; EC 3.2.2.-, 4.2.99.18]
- P423_11720: 3-methyl-adenine DNA glycosylase [K01247; EC 3.2.2.21]
- P423_19760: DNA-3-methyladenine glycosylase [K01246; EC 3.2.2.20]
- P423_17335: DNA glycosylase [K03649; EC 3.2.2.28]
- P423_09315: exonuclease III [K01142; EC 3.1.11.2]
- P423_12145: endonuclease V [K01151; EC 3.1.21.2]
- P423_21455: DNA polymerase I [K02335; EC 2.7.7.7]
- P423_15875: ssDNA exonuclease RecJ [K07462; EC 3.1.-.-]
- ligA (P423_13380): NAD-dependent DNA ligase LigA [K01972; EC 6.5.1.2]
- ligB (P423_20245): NAD-dependent DNA ligase LigB [K01972; EC 6.5.1.2]
